# Arginine and proline metabolism - Variovorax sp. PAMC26660
KEGG pathway vaz00330
Organism: Variovorax sp. PAMC26660 (Prokaryotes > Bacteria > Betaproteobacteria > Variovorax)
Genes are placed on KEGG's reference pathway by orthology. The organism may not use every step.
Class: Metabolism > Amino acid metabolism

## Proline biosynthesis, glutamate => proline (module M00015, complete in this genome)
1. L-Glutamate => L-Glutamyl 5-phosphate. ATP + L-Glutamate <=> ADP + L-Glutamyl 5-phosphate (R00239, EC 2.7.2.11). Catalysed by glutamate 5-kinase: H7F35_05055.
2. L-Glutamyl 5-phosphate => L-Glutamate 5-semialdehyde. L-Glutamate 5-semialdehyde + Orthophosphate + NADP+ <=> L-Glutamyl 5-phosphate + NADPH + H+ (R03313, EC 1.2.1.41). Catalysed by glutamate-5-semialdehyde dehydrogenase: H7F35_14725.
3. L-Glutamate 5-semialdehyde <=> (S)-1-Pyrroline-5-carboxylate. L-Glutamate 5-semialdehyde <=> (S)-1-Pyrroline-5-carboxylate + H2O (R03314). Non-enzymatic.
4. (S)-1-Pyrroline-5-carboxylate <=> L-Proline. L-Proline + NADP+ <=> (S)-1-Pyrroline-5-carboxylate + NADPH + H+ (R01251, EC 1.5.1.2). Catalysed by pyrroline-5-carboxylate reductase: H7F35_10280.

## Proline degradation, proline => glutamate (module M00970, complete in this genome)
1. L-Proline => (S)-1-Pyrroline-5-carboxylate. L-Proline + Quinone <=> (S)-1-Pyrroline-5-carboxylate + Hydroquinone (R01253, EC 1.5.5.2). Catalysed by RHH-type transcriptional regulator, proline utilization regulon repressor / proline dehydrogenase / delta 1-pyrroline-5-carboxylate dehydrogenase: putA (H7F35_17480).
2. (S)-1-Pyrroline-5-carboxylate <=> L-Glutamate 5-semialdehyde. L-Glutamate 5-semialdehyde <=> (S)-1-Pyrroline-5-carboxylate + H2O (R03314). Non-enzymatic.
3. L-Glutamate 5-semialdehyde => L-Glutamate. L-Glutamate 5-semialdehyde + NADP+ + H2O <=> L-Glutamate + NADPH + H+ (R13148, EC 1.2.1.88). Catalysed by RHH-type transcriptional regulator, proline utilization regulon repressor / proline dehydrogenase / delta 1-pyrroline-5-carboxylate dehydrogenase: putA.

## Polyamine biosynthesis, arginine => agmatine => putrescine => spermidine (module M00133, partly present)
1. L-Arginine => Agmatine. L-Arginine <=> Agmatine + CO2 (R00566, EC 4.1.1.19). Catalysed by arginine decarboxylase: H7F35_31435.
2. Agmatine => Putrescine. Reaction R01157. No gene is listed for this step.
3. New starting compound: S-Adenosyl-L-methionine => S-Adenosylmethioninamine. S-Adenosyl-L-methionine + H+ <=> S-Adenosylmethioninamine + CO2 (R00178, EC 4.1.1.50). Catalysed by S-adenosylmethionine decarboxylase: H7F35_11400.
4. S-Adenosylmethioninamine + Putrescine => Spermidine. S-Adenosylmethioninamine + Putrescine <=> 5'-Methylthioadenosine + Spermidine (R01920, EC 2.5.1.16). Catalysed by spermidine synthase: H7F35_11600.

## GABA biosynthesis, eukaryotes, putrescine => GABA (module M00135, partly present)
1. Putrescine => N-Acetylputrescine. Reaction R01156. No gene is listed for this step.
2. N-Acetylputrescine => N4-Acetylaminobutanal. N-Acetylputrescine + H2O + Oxygen <=> N4-Acetylaminobutanal + Ammonia + Hydrogen peroxide (R04025, EC 1.4.3.4). Catalysed by monoamine oxidase: H7F35_33010.
3. N4-Acetylaminobutanal => 4-Acetamidobutanoate. N4-Acetylaminobutanal + NAD+ + H2O <=> 4-Acetamidobutanoate + NADH + H+ (R05050, EC 1.2.1.3). Catalysed by aldehyde dehydrogenase (NAD+): H7F35_03075, H7F35_06985, H7F35_21830, H7F35_27510.
4. 4-Acetamidobutanoate => 4-Aminobutanoate. Reaction R01987. No gene is listed for this step.

## Further reactions
(S)-1-Pyrroline-5-carboxylate <=> L-Proline. L-Proline + NAD+ <=> (S)-1-Pyrroline-5-carboxylate + NADH + H+ (R01248, EC 1.5.1.2). Catalysed by pyrroline-5-carboxylate reductase: H7F35_10280.
L-Arginine => L-Ornithine. L-Arginine + H2O <=> L-Ornithine + Urea (R00551, EC 3.5.3.1). Catalysed by arginase: rocF (H7F35_08645).
4-Guanidinobutanamide => 4-Guanidinobutanoate. 4-Guanidinobutanamide + H2O <=> 4-Guanidinobutanoate + Ammonia (R03180, EC 3.5.1.4). Catalysed by amidase: H7F35_00580, H7F35_12680, H7F35_14335, H7F35_16185, H7F35_20710, H7F35_25085.
Agmatine => N-Carbamoylputrescine. Agmatine + H2O <=> N-Carbamoylputrescine + Ammonia (R01416, EC 3.5.3.12). Catalysed by agmatine deiminase: H7F35_30235.
4-Aminobutyraldehyde => 4-Aminobutanoate. 4-Aminobutyraldehyde + NADP+ + H2O <=> 4-Aminobutanoate + NADPH + H+ (R01986, EC 1.2.1.3). Catalysed by aldehyde dehydrogenase (NAD+): H7F35_03075, H7F35_06985, H7F35_21830, H7F35_27510.
4-Aminobutyraldehyde => 4-Aminobutanoate. 4-Aminobutyraldehyde + NAD+ + H2O <=> 4-Aminobutanoate + NADH + H+ (R02549, EC 1.2.1.3). Catalysed by aldehyde dehydrogenase (NAD+): H7F35_03075, H7F35_06985, H7F35_21830, H7F35_27510.
Creatinine <=> Creatine. Creatinine + H2O <=> Creatine (R01884, EC 3.5.2.10). Catalysed by creatinine amidohydrolase: H7F35_08340, H7F35_10690, H7F35_15750.
Creatinine => N-Methylhydantoin. Creatinine + H2O <=> N-Methylhydantoin + Ammonia (R02922, EC 3.5.4.21). Catalysed by cytosine/creatinine deaminase: H7F35_08335, H7F35_10735, H7F35_32185.
L-Glutamate 5-semialdehyde => L-Glutamate. L-Glutamate 5-semialdehyde + NAD+ + H2O <=> L-Glutamate + NADH + H+ (R00245, EC 1.2.1.88). Catalysed by RHH-type transcriptional regulator, proline utilization regulon repressor / proline dehydrogenase / delta 1-pyrroline-5-carboxylate dehydrogenase: putA.
(S)-1-Pyrroline-5-carboxylate => L-Glutamate. (S)-1-Pyrroline-5-carboxylate + NAD+ + 2 H2O <=> L-Glutamate + NADH + H+ (R00707, EC 1.2.1.88). Catalysed by RHH-type transcriptional regulator, proline utilization regulon repressor / proline dehydrogenase / delta 1-pyrroline-5-carboxylate dehydrogenase: putA.
L-Proline => Hydroxyproline. L-Proline + 2-Oxoglutarate + Oxygen <=> Hydroxyproline + Succinate + CO2 (R01252, EC 1.14.11.2). Catalysed by prolyl 4-hydroxylase: H7F35_00520, H7F35_19260.
L-1-Pyrroline-3-hydroxy-5-carboxylate => Hydroxyproline. Hydroxyproline + NAD+ <=> L-1-Pyrroline-3-hydroxy-5-carboxylate + NADH + H+ (R03291, EC 1.5.1.2). Catalysed by pyrroline-5-carboxylate reductase: H7F35_10280.
L-1-Pyrroline-3-hydroxy-5-carboxylate => Hydroxyproline. Hydroxyproline + NADP+ <=> L-1-Pyrroline-3-hydroxy-5-carboxylate + NADPH + H+ (R03293, EC 1.5.1.2). Catalysed by pyrroline-5-carboxylate reductase: H7F35_10280.
L-4-Hydroxyglutamate semialdehyde => L-erythro-4-Hydroxyglutamate. L-erythro-4-Hydroxyglutamate + NADH + H+ <=> L-4-Hydroxyglutamate semialdehyde + NAD+ + H2O (R05051, EC 1.2.1.88). Catalysed by RHH-type transcriptional regulator, proline utilization regulon repressor / proline dehydrogenase / delta 1-pyrroline-5-carboxylate dehydrogenase: putA.
L-erythro-4-Hydroxyglutamate => (4R)-4-Hydroxy-2-oxoglutarate. L-erythro-4-Hydroxyglutamate + 2-Oxoglutarate <=> (4R)-4-Hydroxy-2-oxoglutarate + L-Glutamate (R05052, EC 2.6.1.1). Catalysed by aspartate aminotransferase: H7F35_13720, H7F35_14270, H7F35_22435, H7F35_28605.
L-erythro-4-Hydroxyglutamate => (4R)-4-Hydroxy-2-oxoglutarate. D-Aspartate + (4R)-4-Hydroxy-2-oxoglutarate <=> Oxaloacetate + L-erythro-4-Hydroxyglutamate (R05053, EC 2.6.1.21). Catalysed by D-alanine transaminase: H7F35_09050.
L-1-Pyrroline-3-hydroxy-5-carboxylate => L-erythro-4-Hydroxyglutamate. L-1-Pyrroline-3-hydroxy-5-carboxylate + NAD+ + 2 H2O <=> L-erythro-4-Hydroxyglutamate + NADH + H+ (R04444, EC 1.2.1.88). Catalysed by RHH-type transcriptional regulator, proline utilization regulon repressor / proline dehydrogenase / delta 1-pyrroline-5-carboxylate dehydrogenase: putA.
L-1-Pyrroline-3-hydroxy-5-carboxylate => L-erythro-4-Hydroxyglutamate. L-1-Pyrroline-3-hydroxy-5-carboxylate + NADP+ + 2 H2O <=> L-erythro-4-Hydroxyglutamate + NADPH + H+ (R04445, EC 1.2.1.88). Catalysed by RHH-type transcriptional regulator, proline utilization regulon repressor / proline dehydrogenase / delta 1-pyrroline-5-carboxylate dehydrogenase: putA.
1-Pyrroline-2-carboxylate => L-Proline. L-Proline + NAD+ <=> 1-Pyrroline-2-carboxylate + NADH + H+ (R01246, EC 1.5.1.1). Catalysed by 1-piperideine-2-carboxylate/1-pyrroline-2-carboxylate reductase [NAD(P)H]: H7F35_30915.
1-Pyrroline-2-carboxylate => L-Proline. L-Proline + NADP+ <=> 1-Pyrroline-2-carboxylate + NADPH + H+ (R01249, EC 1.5.1.1). Catalysed by 1-piperideine-2-carboxylate/1-pyrroline-2-carboxylate reductase [NAD(P)H]: H7F35_30915.
L-Ornithine <=> L-Proline. L-Ornithine <=> L-Proline + Ammonia (R00671, EC 4.3.1.12). Catalysed by ornithine cyclodeaminase: H7F35_07945.

## Compounds on the reference map, across all species
Peptide; S-Adenosyl-L-methionine; Pyruvate; L-Glutamate; Glyoxylate; L-Arginine; L-Ornithine; Urea; Putrescine; L-Proline; Agmatine; Sarcosine; p-Coumaroyl-CoA; Creatine; Spermidine; 4-Aminobutanoate; Feruloyl-CoA; 5-Aminopentanoate; N-Carbamoylputrescine; L-Aspartate 4-semialdehyde; Nitric oxide; 4-Aminobutyraldehyde; Guanidinoacetate; Spermine; D-Proline; Creatinine; Homocarnosine; 1,3-Diaminopropane; 4-Guanidinobutanoate; N-Carbamoylsarcosine; 5-Amino-2-oxopentanoic acid; S-Adenosylmethioninamine; Hydroxyproline; L-Glutamate 5-semialdehyde; N-Acetyl-L-glutamate 5-semialdehyde; Nopaline; Phosphocreatine; N-Methylhydantoin; 4-Guanidinobutanal; N-Acetylputrescine; 4-Acetamidobutanoate; 4-Guanidinobutanamide; Phosphoguanidinoacetate; L-Glutamyl 5-phosphate; N2-Succinyl-L-arginine; Norspermidine; N2-Succinyl-L-ornithine; 1-Pyrroline-2-carboxylate; 5-Guanidino-2-oxopentanoate; (S)-1-Pyrroline-5-carboxylate; Octopine; L-1-Pyrroline-3-hydroxy-5-carboxylate; trans-3-Hydroxy-L-proline; N-Succinyl-L-glutamate; N-Succinyl-L-glutamate 5-semialdehyde; N(omega)-Hydroxyarginine; N4-Acetylaminobutanal; L-4-Hydroxyglutamate semialdehyde; L-Arginine phosphate; (4R)-4-Hydroxy-2-oxoglutarate; L-erythro-4-Hydroxyglutamate; Feruloylputrescine; gamma-L-Glutamylputrescine; gamma-Glutamyl-gamma-aminobutyraldehyde; 4-(L-gamma-Glutamylamino)butanoate; Carboxyspermidine; Carboxynorspermidine; p-Coumaroylputrescine; cis-3-Hydroxy-L-proline; N1-(3-Aminopropyl)agmatine; N1-[(S)-3-amino-3-carboxypropyl]agmatine

## Modules complete in this genome
Proline biosynthesis, glutamate => proline (M00015)
Proline degradation, proline => glutamate (M00970)

## Related pathways
Citrate cycle (TCA cycle); Arginine biosynthesis; Alanine, aspartate and glutamate metabolism; Glycine, serine and threonine metabolism; Cysteine and methionine metabolism; Lysine degradation; beta-Alanine metabolism; D-Amino acid metabolism; Glutathione metabolism; Glyoxylate and dicarboxylate metabolism; Butanoate metabolism; Pantothenate and CoA biosynthesis
